One subsystem of The Consensus Genome-Scale Metabolic Model of Yeast (hongzhonglu/digital_cell_course), a genome-scale metabolic model of Saccharomyces cerevisiae S288C: 28 reactions and 4 genes.

- 1D-myo-inositol 1-phosphate [endoplasmic reticulum] <=> 1D-myo-inositol 1-phosphate [cytoplasm]. 1D-myo-inositol 1-phosphate transport, no gene assigned.
- ADP [cytoplasm] <=> ADP [endoplasmic reticulum]. ADP transport, no gene assigned.
- ATP [cytoplasm] <=> ATP [endoplasmic reticulum]. ATP transport, no gene assigned.
- CO2 [cytoplasm] <=> CO2 [endoplasmic reticulum]. CO2 transport, no gene assigned.
- CoA [cytoplasm] <=> CoA [endoplasmic reticulum]. coenzyme A transport, no gene assigned.
- dolichyl phosphate [cytoplasm] <=> dolichyl phosphate [endoplasmic reticulum]. dolichol phosphate transport, no gene assigned.
- ergosta-5,7,22,24(28)-tetraen-3beta-ol [cytoplasm] <=> ergosta-5,7,22,24(28)-tetraen-3beta-ol [endoplasmic reticulum]. ergosta-5,6,22,24,(28)-tetraen-3beta-ol transport, no gene assigned.
- ergosterol [endoplasmic reticulum] <=> ergosterol [cytoplasm]. ergosterol transport, no gene assigned.
- H+ [cytoplasm] <=> H+ [endoplasmic reticulum]. H+ diffusion, no gene assigned.
- hexacosanoyl-CoA [cytoplasm] <=> hexacosanoyl-CoA [endoplasmic reticulum]. hexacosanoyl-CoA transport, no gene assigned.
- mannan [cytoplasm] <=> mannan [endoplasmic reticulum]. mannan transport, no gene assigned.
- NADP(+) [cytoplasm] <=> NADP(+) [endoplasmic reticulum]. NADP(+) transport, no gene assigned.
- NADPH [cytoplasm] <=> NADPH [endoplasmic reticulum]. NADPH transport, no gene assigned.
- oxygen [cytoplasm] <=> oxygen [endoplasmic reticulum]. O2 transport, no gene assigned.
- palmitoyl-CoA [cytoplasm] <=> palmitoyl-CoA [endoplasmic reticulum]. palmitoyl-CoA transport, no gene assigned.
- squalene [cytoplasm] <=> squalene [endoplasmic reticulum]. squalene transport, no gene assigned.
- (S)-2,3-epoxysqualene [endoplasmic reticulum] <=> (S)-2,3-epoxysqualene [cytoplasm]. squalene-2,3-epoxide transport, no gene assigned.
- tetracosanoyl-CoA [cytoplasm] <=> tetracosanoyl-CoA [endoplasmic reticulum]. tetracosanoyl-CoA transport, no gene assigned.
- H2O [cytoplasm] <=> H2O [endoplasmic reticulum]. water diffusion, encoded by AQY2 [YLL052C] or AQY1 [YPR192W].
- long-chain base backbone [endoplasmic reticulum] => long-chain base backbone [cytoplasm]. long-chain base transport, no gene assigned. pseudo-reaction part of the SLIMEr formalism (PR #112); units in mg/gDWh
- long-chain base phosphate backbone [endoplasmic reticulum] => long-chain base phosphate backbone [cytoplasm]. long-chain base phosphate transport, no gene assigned. pseudo-reaction part of the SLIMEr formalism (PR #112); units in mg/gDWh
- ATP [cytoplasm] + H2O [cytoplasm] + Mn(2+) [cytoplasm] <=> ADP [cytoplasm] + H+ [cytoplasm] + phosphate [cytoplasm] + Mn(2+) [endoplasmic reticulum]. Manganese-transporting ATPase 1 (EC 3.6.3.-), encoded by SPF1 [YEL031W]. added after new annotation (PR #142)
- sulphate [cytoplasm] <=> sulphate [endoplasmic reticulum]. Putative sulfate transporter YPR003C, encoded by YPR003C. added after new annotation (PR #142)
- acetate [cytoplasm] <=> acetate [endoplasmic reticulum]. acetate transport, no gene assigned. added after Gapfilling (PR #185); rhea:27814; unknown transporter
- H+ [cytoplasm] + O-phosphoethanolamine [cytoplasm] <=> H+ [endoplasmic reticulum] + O-phosphoethanolamine [endoplasmic reticulum]. O-phosphoethanolamine transport, no gene assigned. added after Gapfilling (PR #185); seed:rxn05716; unknown transporter
- UMP [cytoplasm] <=> UMP [endoplasmic reticulum]. UMP transport, no gene assigned. added after Gapfilling (PR #185); rhea:27926; unknown transporter
- glutathione [cytoplasm] <=> glutathione [endoplasmic reticulum]. glutathione transport, no gene assigned. added after Gapfilling (PR #185); seed:rxn08677; unknown transporter
- UDP-D-glucose [cytoplasm] <=> UDP-D-glucose [endoplasmic reticulum]. UDP-D-glucose transport, no gene assigned. added after Gapfilling (PR #185); seed:rxn09353; unknown transporter

Genes: AQY2, AQY1, SPF1, YPR003C

Subsystem: Transport [c, er]